Pantothenate and CoA biosynthesis in Loigolactobacillus backii
Subsystem of Lactobacillus backii strain VTT E-123217 (Tjmoutinho/Lactobacillus), a genome-scale metabolic model of Loigolactobacillus backii. It holds 13 reactions and 9 genes.
The model file names no subsystems; reactions are grouped by the subsystem or pathway that their identifiers have in BiGG, VMH, KEGG or MetaCyc, so a group may be only a fragment of its pathway.

1. CoA:apo-[acyl-carrier-protein] pantetheinephosphotransferase, EC 2.7.8.-, 2.7.8.7
   CoA + apo-ACP <-> Adenosine 3-5-bisphosphate + ACP  (cytosol)
   Genes: 375175__SBML_DOTTSBML_DOT__peg_._827

2. ATP:pantothenate 4'-phosphotransferase, EC 2.7.1.33
   ATP + PAN <-> ADP + H+ + 4-phosphopantothenate  (cytosol)
   Genes: 375175__SBML_DOTTSBML_DOT__peg_._841 or 375175__SBML_DOTTSBML_DOT__peg_._841

3. (R)-4'-Phosphopantothenate:L-cysteine ligase, EC 6.3.2.5
   CTP + L-Cysteine + 4-phosphopantothenate -> PPi + CMP + 2 H+ + (R)-4'-Phosphopantothenoyl-L-cysteine  (cytosol)
   Genes: 375175__SBML_DOTTSBML_DOT__peg_._1438

4. ATP:pantothenate 4'-phosphotransferase, EC 2.7.1.33
   ATP + N-Pantothenoylcysteine <-> ADP + H+ + (R)-4'-Phosphopantothenoyl-L-cysteine  (cytosol)
   Genes: 375175__SBML_DOTTSBML_DOT__peg_._841

5. N-[(R)-4'-Phosphopantothenoyl]-L-cysteine carboxy-lyase, EC 4.1.1.36
   H+ + (R)-4'-Phosphopantothenoyl-L-cysteine -> CO2 + Phosphopantetheine  (cytosol)
   Genes: 375175__SBML_DOTTSBML_DOT__peg_._1438 and 375175__SBML_DOTTSBML_DOT__peg_._1438

6. ATP:pantetheine-4'-phosphate adenylyltransferase, EC 2.7.7.3
   ATP + Phosphopantetheine <-> PPi + Dephospho-CoA  (cytosol)
   Genes: 375175__SBML_DOTTSBML_DOT__peg_._1839

7. ATP:dephospho-CoA 3'-phosphotransferase, EC 2.7.1.24
   ATP + Dephospho-CoA -> ADP + CoA + H+  (cytosol)
   Genes: 375175__SBML_DOTTSBML_DOT__peg_._1353

8. ATP:pantothenate 4'-phosphotransferase, EC 2.7.1.33, 2.7.1.34
   ATP + Pantetheine <-> ADP + H+ + Phosphopantetheine  (cytosol)
   Genes: 375175__SBML_DOTTSBML_DOT__peg_._841

9. (R)-4'-Phosphopantothenate:L-cysteine ligase, EC 6.3.2.5, 6.3.2.51
   ATP + L-Cysteine + 4-phosphopantothenate -> PPi + AMP + 2 H+ + (R)-4'-Phosphopantothenoyl-L-cysteine  (cytosol)
   Genes: 375175__SBML_DOTTSBML_DOT__peg_._1438

10. (R)-Pantoate:NADP+ 2-oxidoreductase, EC 1.1.1.169
   NADP + Pantoate <-> NADPH + H+ + 2-Dehydropantoate  (cytosol)
   Genes: 375175__SBML_DOTTSBML_DOT__peg_._217 or 375175__SBML_DOTTSBML_DOT__peg_._217

11. 5,10-Methylenetetrahydrofolate:3-methyl-2-oxobutanoate hydroxymethyltransferase, EC 2.1.2.11
   H2O + 3-Methyl-2-oxobutanoate + 5-10-Methylenetetrahydrofolate <-> Tetrahydrofolate + 2-Dehydropantoate  (cytosol)
   Genes: 375175__SBML_DOTTSBML_DOT__peg_._272

12. 2,3-Dihydroxy-3-methylbutanoate:NADP+ oxidoreductase (isomerizing), EC 1.1.1.86
   NADPH + H+ + ALCTT -> NADP + 2,3-Dihydroxy-isovalerate  (cytosol)

13. 2,3-Dihydroxy-3-methylbutanoate hydro-lyase, EC 4.2.1.9
   2,3-Dihydroxy-isovalerate -> H2O + 3-Methyl-2-oxobutanoate  (cytosol)
   Genes: 375175__SBML_DOTTSBML_DOT__peg_._102 or 375175__SBML_DOTTSBML_DOT__peg_._2446

Genes: 375175__SBML_DOTTSBML_DOT__peg_._1438, 375175__SBML_DOTTSBML_DOT__peg_._102, 375175__SBML_DOTTSBML_DOT__peg_._2446, 375175__SBML_DOTTSBML_DOT__peg_._1353, 375175__SBML_DOTTSBML_DOT__peg_._1839, 375175__SBML_DOTTSBML_DOT__peg_._827, 375175__SBML_DOTTSBML_DOT__peg_._841, 375175__SBML_DOTTSBML_DOT__peg_._217, 375175__SBML_DOTTSBML_DOT__peg_._272